JX_bin_10_pep (JianfengLiu1/Biohydrogen_GEMs_iMeta): Cofactor and Prosthetic Group Biosynthesis
Organism: an organism or community that the file does not name
33 reactions and 20 genes.
The model file names no subsystems; reactions are grouped by the subsystem or pathway that their identifiers have in BiGG, VMH, KEGG or MetaCyc, so a group may be only a fragment of its pathway.

1. S-adenosylmethione:2-demethylmenaquinone methyltransferase (AMMQT8_2)
   2-Demethylmenaquinone 8 + S-Adenosyl-L-methionine -> S-Adenosyl-L-homocysteine + H+ + Menaquinone 8  (cytosol)

2. 1-deoxy-D-xylulose 5-phosphate synthase (DXPS), EC 2.2.1.7
   Glyceraldehyde 3-phosphate + H+ + Pyruvate -> CO2 + 1-deoxy-D-xylulose 5-phosphate  (cytosol)
   Genes: JX_bin_10_GM001459 or JX_bin_10_GM001460

3. 1-deoxy-D-xylulose reductoisomerase (DXPRIi), EC 1.1.1.267
   1-deoxy-D-xylulose 5-phosphate + H+ + NADPH -> 2-C-methyl-D-erythritol 4-phosphate + NADP+  (cytosol)
   Genes: JX_bin_10_GM001090 or JX_bin_10_GM001091

4. 2-C-methyl-D-erythritol 4-phosphate cytidylyltransferase (MEPCT), EC 2.7.7.60
   2-C-methyl-D-erythritol 4-phosphate + CTP + H+ -> 4-(cytidine 5'-diphospho)-2-C-methyl-D-erythritol + Diphosphate  (cytosol)
   Genes: JX_bin_10_GM001034

5. 4-(cytidine 5'-diphospho)-2-C-methyl-D-erythritol kinase (CDPMEK), EC 2.7.1.148
   4-(cytidine 5'-diphospho)-2-C-methyl-D-erythritol + ATP -> 2-phospho-4-(cytidine 5'-diphospho)-2-C-methyl-D-erythritol + ADP + H+  (cytosol)
   Genes: JX_bin_10_GM000784

6. 2-C-methyl-D-erythritol 2,4-cyclodiphosphate synthase (MECDPS), EC 4.6.1.12
   2-phospho-4-(cytidine 5'-diphospho)-2-C-methyl-D-erythritol -> 2-C-methyl-D-erythritol 2,4-cyclodiphosphate + CMP  (cytosol)
   Genes: JX_bin_10_GM001034

7. 2C-methyl-D-erythritol 2,4 cyclodiphosphate dehydratase (MECDPDH2)
   2-C-methyl-D-erythritol 2,4-cyclodiphosphate + NADH -> 1-hydroxy-2-methyl-2-(E)-butenyl 4-diphosphate + H2O + NAD+  (cytosol)
   Genes: JX_bin_10_GM001093

8. 1-hydroxy-2-methyl-2-(E)-butenyl 4-diphosphate reductase (dmpp) (DMPPS), EC 1.17.1.2
   1-hydroxy-2-methyl-2-(E)-butenyl 4-diphosphate + H+ + NADH -> Dimethylallyl diphosphate + H2O + NAD+  (cytosol)
   Genes: JX_bin_10_GM001217

9. Dimethylallyltranstransferase (DMATT), EC 2.5.1.1
   Dimethylallyl diphosphate + Isopentenyl diphosphate -> Geranyl diphosphate + Diphosphate  (cytosol)
   Genes: JX_bin_10_GM001457

10. Geranyltranstransferase (GRTT), EC 2.5.1.10
   Geranyl diphosphate + Isopentenyl diphosphate -> Farnesyl diphosphate + Diphosphate  (cytosol)
   Genes: JX_bin_10_GM001457

11. Undecaprenyl diphosphate synthase (UDCPDPS), EC 2.5.1.31
   Farnesyl diphosphate + 8 Isopentenyl diphosphate + H+ -> 8 Diphosphate + Undecaprenyl diphosphate  (cytosol)
   Genes: JX_bin_10_GM001087

12. 1-hydroxy-2-methyl-2-(E)-butenyl 4-diphosphate reductase (ipdp) (IPDPS), EC 1.17.1.2
   1-hydroxy-2-methyl-2-(E)-butenyl 4-diphosphate + H+ + NADH -> H2O + Isopentenyl diphosphate + NAD+  (cytosol)
   Genes: JX_bin_10_GM001217

13. Fe(III) reduction (FE3Ri)
   FADH2 + 2 Iron (Fe3+) -> FAD + 2 Fe2+ + 2 H+  (cytosol)

14. GDP diphosphokinase (GDPDPK), EC 2.7.6.5
   ATP + GDP -> AMP + H+ + Guanosine 3',5'-bis(diphosphate)  (cytosol)
   Genes: JX_bin_10_GM001161

15. Guanosine-3',5'-bis(diphosphate) 3'-diphosphatase (PPGPPDP), EC 3.1.7.2
   H2O + Guanosine 3',5'-bis(diphosphate) -> GDP + Diphosphate  (cytosol)
   Genes: JX_bin_10_GM001161 or JX_bin_10_GM001296

16. Glutathione hydralase (periplasmic) (GTHRDHpp), EC 3.4.19.13
   Reduced glutathione + H2O -> Cys Gly + L-Glutamate  (periplasm)

17. GTP diphosphokinase (GTPDPK), EC 2.7.6.5
   ATP + GTP -> AMP + Guanosine 3'-diphosphate 5'-triphosphate + H+  (cytosol)
   Genes: JX_bin_10_GM001161

18. Guanosine 3'-diphosphate 5'-triphosphate 3'-diphosphatase (GDPTPDP), EC 3.1.7.2
   Guanosine 3'-diphosphate 5'-triphosphate + H2O -> GTP + Diphosphate  (cytosol)
   Genes: JX_bin_10_GM001296

19. Lipoyl-adenylate protein ligase (LIPAMPL)
   Lipoyl-AMP -> AMP + Lipoate (protein bound)  (cytosol)
   Genes: JX_bin_10_GM000894

20. L threonine kinase (LTHRK), EC 2.7.1.177
   ATP + L-Threonine -> ADP + H+ + L-Threonine O-3-phosphate  (cytosol)
   Genes: JX_bin_10_GM001064

21. NAD kinase (NADK), EC 2.7.1.23
   ATP + NAD+ -> ADP + H+ + NADP+  (cytosol)
   Genes: JX_bin_10_GM001462

22. NAD synthase (nh3) (NADS1), EC 6.3.1.5, 6.3.5.1
   ATP + Deamino-NAD+ + Ammonium -> AMP + H+ + NAD+ + Diphosphate  (cytosol)

23. Nicotinic acid mononucleotide pyrophosphorylase (NAMNPP), EC 6.3.4.21
   ATP + H2O + Nicotinate + 5-Phospho-alpha-D-ribose 1-diphosphate -> ADP + Nicotinate D-ribonucleotide + Phosphate + Diphosphate  (cytosol)

24. Naphthoate synthase (NPHS), EC 4.1.3.36
   O-Succinylbenzoyl-CoA -> CoA + 1,4-Dihydroxy-2-naphthoate  (cytosol)
   Genes: JX_bin_10_GM000250

25. PDBL_3
   Dihydroxyacetone phosphate + L-Glutamine + D-Ribulose 5-phosphate -> L-Glutamate + 3 H2O + H+ + Phosphate + Pyridoxal 5'-phosphate  (cytosol)
   Genes: JX_bin_10_GM000991

26. Pyridoxal 5-phosphate synthase (PYDXS), EC 4.3.3.6
   Glyceraldehyde 3-phosphate + L-Glutamine + D-Ribulose 5-phosphate <-> L-Glutamate + 3 H2O + H+ + Phosphate + Pyridoxal 5'-phosphate  (cytosol)
   Genes: JX_bin_10_GM000991

27. PDBL_4
   Dihydroxyacetone phosphate + L-Glutamine + Alpha-D-Ribose 5-phosphate -> L-Glutamate + 3 H2O + H+ + Phosphate + Pyridoxal 5'-phosphate  (cytosol)
   Genes: JX_bin_10_GM000991

28. Riboflavin kinase (RBFK), EC 2.7.1.26
   ATP + Riboflavin C17H20N4O6 -> ADP + FMN C17H19N4O9P + H+  (cytosol)
   Genes: JX_bin_10_GM001326

29. FMN adenylyltransferase (FMNAT), EC 2.7.7.2
   ATP + FMN C17H19N4O9P + H+ -> FAD + Diphosphate  (cytosol)
   Genes: JX_bin_10_GM001326

30. Ribosylnicotinamide kinase (RNMK), EC 2.7.1.22
   ATP + N Ribosylnicotinamide -> ADP + H+ + NMN  (cytosol)

31. Nicotinamide-nucleotide adenylyltransferase (NMNAT), EC 2.7.7.1, 2.7.7.18
   ATP + H+ + NMN -> NAD+ + Diphosphate  (cytosol)
   Genes: JX_bin_10_GM001468

32. Nicotinamide-nucleotide amidase (NMNDA), EC 3.5.1.42
   H2O + NMN -> Ammonium + Nicotinate D-ribonucleotide  (cytosol)
   Genes: JX_bin_10_GM000579

33. Acidphosphatase (THMDP), EC 3.1.3.2
   2 H2O + Thiamine diphosphate -> H+ + 2 Phosphate + Thiamin  (cytosol)

Genes: JX_bin_10_GM000784, JX_bin_10_GM001457, JX_bin_10_GM001217, JX_bin_10_GM001090, JX_bin_10_GM001091, JX_bin_10_GM001459, JX_bin_10_GM001460, JX_bin_10_GM001326, JX_bin_10_GM001161, JX_bin_10_GM001296, JX_bin_10_GM000894, JX_bin_10_GM001064, JX_bin_10_GM001093, JX_bin_10_GM001034, JX_bin_10_GM001462, JX_bin_10_GM001468, JX_bin_10_GM000579, JX_bin_10_GM000250, JX_bin_10_GM000991, JX_bin_10_GM001087